KBase model GCF_000565175.1: Transport
Organism: Spiroplasma culicicola AES-1
34 reactions and 8 genes.
The model file names no subsystems; reactions are grouped by the subsystem or pathway that their identifiers have in BiGG, VMH, KEGG or MetaCyc, so a group may be only a fragment of its pathway.

1. Lead (Pb+2) ABC transporter (rxn10344_c0)
   H2O [cytosol] + ATP [cytosol] + Pb [cytosol] → ADP [cytosol] + Phosphate [cytosol] + H+ [cytosol] + Pb [extracellular space]
   Genes: SCULI_RS03095

2. oligopeptide-transporting ATPase (rxn05542_c0), EC 3.6.3.23, 3.A.1.5.-
   H2O [cytosol] + ATP [cytosol] + L-alanylglycine [extracellular space] → ADP [cytosol] + Phosphate [cytosol] + H+ [cytosol] + L-alanylglycine [cytosol]
   Genes: SCULI_RS03955 or SCULI_RS03965 or SCULI_RS03960 or SCULI_RS03950

3. Dipeptide transport via ABC system (ala-thr) (rxn05545_c0), EC 3.A.1.5.-
   H2O [cytosol] + ATP [cytosol] + ala-L-Thr-L [extracellular space] → ADP [cytosol] + Phosphate [cytosol] + H+ [cytosol] + ala-L-Thr-L [cytosol]
   Genes: SCULI_RS03955 or SCULI_RS03965 or SCULI_RS03960 or SCULI_RS03950

4. Dipeptide transport via ABC system (ala-glu) (rxn05541_c0), EC 3.A.1.5.-
   H2O [cytosol] + ATP [cytosol] + ala-L-glu-L [extracellular space] → ADP [cytosol] + Phosphate [cytosol] + H+ [cytosol] + ala-L-glu-L [cytosol]
   Genes: SCULI_RS03955 or SCULI_RS03965 or SCULI_RS03960 or SCULI_RS03950

5. salicin transport via PEP:Pyr PTS (rxn05647_c0)
   Phosphoenolpyruvate [cytosol] + Salicin [extracellular space] ⇌ Pyruvate [cytosol] + Salicin-6P [cytosol]
   Genes: SCULI_RS00600

6. oligopeptide-transporting ATPase (rxn05539_c0), EC 3.6.3.23, 3.A.1.5.-
   H2O [cytosol] + ATP [cytosol] + Cys-Gly [extracellular space] → ADP [cytosol] + Phosphate [cytosol] + H+ [cytosol] + Cys-Gly [cytosol]
   Genes: SCULI_RS03955 or SCULI_RS03965 or SCULI_RS03960 or SCULI_RS03950

7. oligopeptide-transporting ATPase (rxn05535_c0), EC 3.6.3.23, 3.A.1.5.-
   H2O [cytosol] + ATP [cytosol] + Gly-Met [extracellular space] → ADP [cytosol] + Phosphate [cytosol] + H+ [cytosol] + Gly-Met [cytosol]
   Genes: SCULI_RS03955 or SCULI_RS03965 or SCULI_RS03960 or SCULI_RS03950

8. oligopeptide-transporting ATPase (rxn05533_c0), EC 3.6.3.23, 3.A.1.5.-
   H2O [cytosol] + ATP [cytosol] + ala-L-asp-L [extracellular space] → ADP [cytosol] + Phosphate [cytosol] + H+ [cytosol] + ala-L-asp-L [cytosol]
   Genes: SCULI_RS03955 or SCULI_RS03965 or SCULI_RS03960 or SCULI_RS03950

9. Gly-Phe ABC transporters (rxn12850_c0), EC 3.A.1.5.-
   H2O [cytosol] + ATP [cytosol] + Gly-Phe [extracellular space] → ADP [cytosol] + Phosphate [cytosol] + H+ [cytosol] + Gly-Phe [cytosol]
   Genes: SCULI_RS03955 or SCULI_RS03965 or SCULI_RS03960 or SCULI_RS03950

10. Gly-Cys ABC transporters (rxn12848_c0), EC 3.A.1.5.-
   H2O [cytosol] + ATP [cytosol] + Gly-Cys [extracellular space] → ADP [cytosol] + Phosphate [cytosol] + H+ [cytosol] + Gly-Cys [cytosol]
   Genes: SCULI_RS03955 or SCULI_RS03965 or SCULI_RS03960 or SCULI_RS03950

11. oligopeptide-transporting ATPase (rxn05547_c0), EC 3.6.3.23, 3.A.1.5.-
   H2O [cytosol] + ATP [cytosol] + Gly-Gln [extracellular space] → ADP [cytosol] + Phosphate [cytosol] + H+ [cytosol] + Gly-Gln [cytosol]
   Genes: SCULI_RS03955 or SCULI_RS03965 or SCULI_RS03960 or SCULI_RS03950

12. ATP phosphohydrolase (vitamin B12-importing) (rxn05515_c0), EC 3.6.3.33
   H2O [cytosol] + ATP [cytosol] + Vitamin B12r [extracellular space] → ADP [cytosol] + Phosphate [cytosol] + H+ [cytosol] + Vitamin B12r [cytosol]
   Genes: SCULI_RS02210

13. Mg2+-importing ATPase (rxn10571_c0), EC 3.6.3.2, 7.2.2.m
   H2O [cytosol] + ATP [cytosol] + Mg [extracellular space] → ADP [cytosol] + Phosphate [cytosol] + H+ [cytosol] + Mg [cytosol]

14. Gly-Try ABC transporters (rxn12851_c0), EC 3.A.1.5.-
   H2O [cytosol] + ATP [cytosol] + Gly-Tyr [extracellular space] → ADP [cytosol] + Phosphate [cytosol] + H+ [cytosol] + Gly-Tyr [cytosol]
   Genes: SCULI_RS03955 or SCULI_RS03965 or SCULI_RS03960 or SCULI_RS03950

15. oligopeptide-transporting ATPase (rxn05544_c0), EC 3.6.3.23, 3.A.1.5.-
   H2O [cytosol] + ATP [cytosol] + Ala-Leu [extracellular space] → ADP [cytosol] + Phosphate [cytosol] + H+ [cytosol] + Ala-Leu [cytosol]
   Genes: SCULI_RS03955 or SCULI_RS03965 or SCULI_RS03960 or SCULI_RS03950

16. oligopeptide-transporting ATPase (rxn05537_c0), EC 3.6.3.23
   H2O [cytosol] + ATP [cytosol] + gly-asp-L [extracellular space] → ADP [cytosol] + Phosphate [cytosol] + H+ [cytosol] + gly-asp-L [cytosol]
   Genes: SCULI_RS03955 or SCULI_RS03965 or SCULI_RS03960 or SCULI_RS03950

17. Hypoxanthine ion-coupled transport (rxn05201_c0)
   H+ [extracellular space] + HYXN [extracellular space] ⇌ H+ [cytosol] + HYXN [cytosol]
   Genes: SCULI_RS01810

18. Dipeptide transport via ABC system (gly-pro-L) (rxn05538_c0), EC 3.A.1.5.-
   H2O [cytosol] + ATP [cytosol] + gly-pro-L [extracellular space] → ADP [cytosol] + Phosphate [cytosol] + H+ [cytosol] + gly-pro-L [cytosol]
   Genes: SCULI_RS03955 or SCULI_RS03965 or SCULI_RS03960 or SCULI_RS03950

19. Gly-Leu ABC transporters (rxn12849_c0), EC 3.A.1.5.-
   H2O [cytosol] + ATP [cytosol] + Gly-Leu [extracellular space] → ADP [cytosol] + Phosphate [cytosol] + H+ [cytosol] + Gly-Leu [cytosol]
   Genes: SCULI_RS03955 or SCULI_RS03965 or SCULI_RS03960 or SCULI_RS03950

20. O2 transport via diffusion (rxn05468_c0)
   O2 [extracellular space] ⇌ O2 [cytosol]

21. Vitamin ABC transport (rxn05187_c0)
   H2O [cytosol] + ATP [cytosol] + Vitamin B12 [extracellular space] → ADP [cytosol] + Phosphate [cytosol] + H+ [cytosol] + Vitamin B12 [cytosol]
   Genes: SCULI_RS02210

22. Dipeptide transport via ABC system (gly-glu) (rxn05534_c0)
   H2O [cytosol] + ATP [cytosol] + gly-glu-L [extracellular space] → ADP [cytosol] + Phosphate [cytosol] + H+ [cytosol] + gly-glu-L [cytosol]
   Genes: SCULI_RS03955 or SCULI_RS03965 or SCULI_RS03960 or SCULI_RS03950

23. oligopeptide-transporting ATPase (rxn05540_c0), EC 3.6.3.23, 3.A.1.5.-
   H2O [cytosol] + ATP [cytosol] + Ala-Gln [extracellular space] → ADP [cytosol] + Phosphate [cytosol] + H+ [cytosol] + Ala-Gln [cytosol]
   Genes: SCULI_RS03955 or SCULI_RS03965 or SCULI_RS03960 or SCULI_RS03950

24. Dipeptide transport via ABC system (met-ala) (rxn05536_c0), EC 3.A.1.5.-
   H2O [cytosol] + ATP [cytosol] + met-L-ala-L [extracellular space] → ADP [cytosol] + Phosphate [cytosol] + H+ [cytosol] + met-L-ala-L [cytosol]
   Genes: SCULI_RS03955 or SCULI_RS03965 or SCULI_RS03960 or SCULI_RS03950

25. Dipeptide transport via ABC system (gly-asn) (rxn05546_c0), EC 3.A.1.5.-
   H2O [cytosol] + ATP [cytosol] + gly-asn-L [extracellular space] → ADP [cytosol] + Phosphate [cytosol] + H+ [cytosol] + gly-asn-L [cytosol]
   Genes: SCULI_RS03955 or SCULI_RS03965 or SCULI_RS03960 or SCULI_RS03950

26. oligopeptide-transporting ATPase (rxn05543_c0), EC 3.6.3.23, 3.A.1.5.-
   H2O [cytosol] + ATP [cytosol] + Ala-His [extracellular space] → ADP [cytosol] + Phosphate [cytosol] + H+ [cytosol] + Ala-His [cytosol]
   Genes: SCULI_RS03955 or SCULI_RS03965 or SCULI_RS03960 or SCULI_RS03950

27. CO2 transporter via diffusion (rxn05467_c0)
   CO2 [extracellular space] ⇌ CO2 [cytosol]

28. ammonium transport out via K+ antiport (rxn10868_c0)
   NH3 [extracellular space] + K+ [cytosol] → NH3 [cytosol] + K+ [extracellular space]

29. cobalt transport in/out via permease (no H+) (rxn10474_c0)
   Co2+ [extracellular space] → Co2+ [cytosol]

30. chlorideion transport out via diffusion (rxn10473_c0)
   Cl- [extracellular space] → Cl- [cytosol]

31. ZN2t4 (rxn05315_c0)
   Zn2+ [extracellular space] + H+ [cytosol] + K+ [cytosol] → Zn2+ [cytosol] + H+ [extracellular space] + K+ [extracellular space]

32. sulfate transport in via proton symport (rxn05651_c0), EC 2.A.53.-.-
   Sulfate [extracellular space] + H+ [extracellular space] → Sulfate [cytosol] + H+ [cytosol]

33. Copper transport via ABC system (rxn10481_c0)
   H2O [cytosol] + ATP [cytosol] + Cu2+ [extracellular space] → ADP [cytosol] + Phosphate [cytosol] + Cu2+ [cytosol] + H+ [cytosol]
   Genes: SCULI_RS03095

34. Copper-transporting ATPase (rxn05528_c0), EC 3.6.3.-, 3.6.3.4, 3.A.3.-.-
   H2O [cytosol] + ATP [cytosol] + Cu2+ [cytosol] → ADP [cytosol] + Phosphate [cytosol] + Cu2+ [extracellular space] + H+ [cytosol]
   Genes: SCULI_RS03095

Genes: SCULI_RS03095, SCULI_RS03955, SCULI_RS03965, SCULI_RS03960, SCULI_RS03950, SCULI_RS00600, SCULI_RS02210, SCULI_RS01810